Nucleotide Salvage Pathway in an organism or community that the file does not name
Subsystem of JX_bin_12_pep (JianfengLiu1/Biohydrogen_GEMs_iMeta), a genome-scale metabolic model of an organism or community that the file does not name. It holds 40 reactions and 22 genes.
The model file names no subsystems; reactions are grouped by the subsystem or pathway that their identifiers have in BiGG, VMH, KEGG or MetaCyc, so a group may be only a fragment of its pathway.

1. Adenine deaminase, EC 3.5.4.2
   Adenine + H2O + H+ -> Hypoxanthine + Ammonium  (cytosol)
   Genes: JX_bin_12_GM001462

2. Hypoxanthine phosphoribosyltransferase (Hypoxanthine), EC 2.4.2.8
   Hypoxanthine + 5-Phospho-alpha-D-ribose 1-diphosphate -> IMP + Diphosphate  (cytosol)
   Genes: JX_bin_12_GM001635

3. Adenylate kinase, EC 2.7.4.3
   AMP + ATP <-> 2 ADP  (cytosol)
   Genes: JX_bin_12_GM000347

4. Adentylate kinase (GTP), EC 2.7.4.10, 2.7.4.4
   AMP + GTP <-> ADP + GDP  (cytosol)
   Genes: JX_bin_12_GM000347

5. Adentylate kinase (ITP)
   AMP + ITP <-> ADP + IDP  (cytosol)
   Genes: JX_bin_12_GM000347

6. Cytosine deaminase, EC 3.5.4.1
   Cytosine + H2O + H+ -> Ammonium + Uracil  (cytosol)
   Genes: JX_bin_12_GM001288

7. Deoxyuridine phosphorylase, EC 2.4.2.1, 2.4.2.2, 2.4.2.3, 2.4.2.4
   Deoxyuridine + Phosphate <-> 2-Deoxy-D-ribose 1-phosphate + Uracil  (cytosol)
   Genes: JX_bin_12_GM000880

8. Thymidine phosphorylase, EC 2.4.2.2, 2.4.2.4
   Phosphate + Thymidine <-> 2-Deoxy-D-ribose 1-phosphate + Thymine  (cytosol)
   Genes: JX_bin_12_GM000880

9. Pyrimidine-nucleoside phosphorylase (uracil), EC 2.4.2.2, 2.4.2.3
   Phosphate + Uridine <-> Alpha-D-Ribose 1-phosphate + Uracil  (cytosol)
   Genes: JX_bin_12_GM000880

10. Uracil phosphoribosyltransferase, EC 2.4.2.9
   5-Phospho-alpha-D-ribose 1-diphosphate + Uracil -> Diphosphate + UMP  (cytosol)
   Genes: JX_bin_12_GM001228

11. UMP kinase, EC 2.7.4.14, 2.7.4.22, 2.7.4.4
   ATP + UMP <-> ADP + UDP  (cytosol)
   Genes: JX_bin_12_GM001691

12. Deoxyadenylate kinase, EC 2.7.4.11, 2.7.4.13, 2.7.4.3
   ATP + DAMP <-> ADP + DADP  (cytosol)
   Genes: JX_bin_12_GM000347

13. Deoxyguanylate kinase (dGMP:ATP), EC 2.7.4.12, 2.7.4.13, 2.7.4.8
   ATP + DGMP <-> ADP + DGDP  (cytosol)
   Genes: JX_bin_12_GM001235

14. Diguanylate cyclase
   2 GTP -> Cyclic diguanosine monophosphate + 2 Diphosphate  (cytosol)
   Genes: JX_bin_12_GM000889 or JX_bin_12_GM001386

15. DTMP kinase, EC 2.7.4.12, 2.7.4.13, 2.7.4.9
   ATP + DTMP <-> ADP + DTDP  (cytosol)
   Genes: JX_bin_12_GM001367

16. Guanine phosphoribosyltransferase, EC 2.4.2.22, 2.4.2.7, 2.4.2.8
   Guanine + 5-Phospho-alpha-D-ribose 1-diphosphate -> GMP + Diphosphate  (cytosol)
   Genes: JX_bin_12_GM001635

17. Guanylate kinase (GMP:ATP), EC 2.7.4.8
   ATP + GMP <-> ADP + GDP  (cytosol)
   Genes: JX_bin_12_GM001235

18. Linear diguanylate phosphodiesterase
   5-Phosphoguanylyl(3->5)guanosine + H2O -> 2 GMP + H+  (cytosol)

19. Nicotinate-nucleotide adenylyltransferase, EC 2.7.7.1, 2.7.7.18
   ATP + H+ + Nicotinate D-ribonucleotide <-> Deamino-NAD+ + Diphosphate  (cytosol)
   Genes: JX_bin_12_GM001522

20. 5'-nucleotidase (CMP), EC 3.1.3.5, 3.1.3.91
   CMP + H2O -> Cytidine + Phosphate  (cytosol)
   Genes: JX_bin_12_GM000795

21. Cytidine deaminase, EC 3.5.4.5
   Cytidine + H2O + H+ -> Ammonium + Uridine  (cytosol)
   Genes: JX_bin_12_GM000300

22. 5'-nucleotidase (AMP), EC 3.1.3.5
   AMP + H2O -> Adenosine + Phosphate  (cytosol)
   Genes: JX_bin_12_GM000795

23. Adenosine kinase, EC 2.7.1.20, 2.7.1.74
   Adenosine + ATP -> ADP + AMP + H+  (cytosol)
   Genes: JX_bin_12_GM000347

24. Nucleoside-triphosphatase (GTP), EC 3.6.1.15, 3.6.1.5, 3.6.5.1, 3.6.5.2, 3.6.5.3, 3.6.5.4, 3.6.5.5, 3.6.5.6
   GTP + H2O -> GDP + H+ + Phosphate  (cytosol)
   Genes: JX_bin_12_GM000570

25. Pyruvate kinase(2), EC 2.7.1.40
   H+ + Phosphoenolpyruvate + UDP -> Pyruvate + UTP  (cytosol)
   Genes: JX_bin_12_GM001108

26. Ribonucleoside triphosphate reductase  UTP, EC 1.17.4.2
   Reduced thioredoxin + UTP -> DUTP + H2O + Oxidized thioredoxin  (cytosol)
   Genes: JX_bin_12_GM001261

27. DUTP diphosphatase, EC 3.6.1.-, 3.6.1.23, 3.6.1.9
   DUTP + H2O -> DUMP + H+ + Diphosphate  (cytosol)
   Genes: JX_bin_12_GM000052

28. Uridylate kinase (dUMP), EC 2.7.4.13, 2.7.4.4, 2.7.4.9
   ATP + DUMP <-> ADP + DUDP  (cytosol)
   Genes: JX_bin_12_GM001691

29. Pyruvate kinase(3), EC 2.7.1.40
   GDP + H+ + Phosphoenolpyruvate -> GTP + Pyruvate  (cytosol)
   Genes: JX_bin_12_GM001108

30. Ribonucleoside-diphosphate reductase (ADP), EC 1.17.4.1
   ADP + Reduced thioredoxin -> DADP + H2O + Oxidized thioredoxin  (cytosol)
   Genes: JX_bin_12_GM000084 or JX_bin_12_GM000294

31. Ribonucleoside-diphosphate reductase (GDP), EC 1.17.4.1
   GDP + Reduced thioredoxin -> DGDP + H2O + Oxidized thioredoxin  (cytosol)
   Genes: JX_bin_12_GM000084 or JX_bin_12_GM000294

32. Ribonucleoside-diphosphate reductase (UDP), EC 1.17.4.1
   Reduced thioredoxin + UDP -> DUDP + H2O + Oxidized thioredoxin  (cytosol)
   Genes: JX_bin_12_GM000084 or JX_bin_12_GM000294

33. Ribonucleoside triphosphate reductase  ATP, EC 1.17.4.2
   ATP + Reduced thioredoxin -> DATP + H2O + Oxidized thioredoxin  (cytosol)
   Genes: JX_bin_12_GM001261

34. Ribonucleoside triphosphate reductase  GTP, EC 1.17.4.2
   GTP + Reduced thioredoxin -> DGTP + H2O + Oxidized thioredoxin  (cytosol)
   Genes: JX_bin_12_GM001261

35. Nucleoside triphosphate tripolyhydrolase, EC 3.1.5.1
   DGTP + H2O -> Deoxyguanosine + Inorganic triphosphate  (cytosol)
   Genes: JX_bin_12_GM000240

36. Cytidylate kinase (CMP), EC 2.7.4.14, 2.7.4.25
   ATP + CMP <-> ADP + CDP  (cytosol)

37. Pyruvate kinase(4), EC 2.7.1.40
   CDP + H+ + Phosphoenolpyruvate -> CTP + Pyruvate  (cytosol)
   Genes: JX_bin_12_GM001108

38. Nucleoside-triphosphatase (CTP), EC 3.6.1.15, 3.6.1.5
   CTP + H2O -> CDP + H+ + Phosphate  (cytosol)
   Genes: JX_bin_12_GM000373

39. Ribonucleoside-diphosphate reductase (CDP), EC 1.17.4.1
   CDP + Reduced thioredoxin -> DCDP + H2O + Oxidized thioredoxin  (cytosol)
   Genes: JX_bin_12_GM000084 or JX_bin_12_GM000294

40. Ribonucleoside triphosphate reductase  CTP, EC 1.17.4.2
   CTP + Reduced thioredoxin -> DCTP + H2O + Oxidized thioredoxin  (cytosol)
   Genes: JX_bin_12_GM001261

Genes: JX_bin_12_GM001462, JX_bin_12_GM000347, JX_bin_12_GM001288, JX_bin_12_GM000300, JX_bin_12_GM001235, JX_bin_12_GM000889, JX_bin_12_GM001386, JX_bin_12_GM001367, JX_bin_12_GM000880, JX_bin_12_GM000052, JX_bin_12_GM001635, JX_bin_12_GM001522, JX_bin_12_GM000795, JX_bin_12_GM000570, JX_bin_12_GM000373, JX_bin_12_GM000240, JX_bin_12_GM001108, JX_bin_12_GM000084, JX_bin_12_GM000294, JX_bin_12_GM001261, JX_bin_12_GM001691, JX_bin_12_GM001228